One subsystem of AGORA2 Bacillus atrophaeus ATCC 49822 2, a genome-scale metabolic model of Bacillus atrophaeus ATCC 49822 2, version 2.01: 4 reactions and 3 genes.

reaction | equation | compartment | EC | gene rule | PMID
nitric oxide dioxygenase | NADH + 2 Nitric oxide + 2 O2 => H+ + NAD+ + 2 Nitrate | cytosol | 1.14.12.17 | 743711.3.4086_88.peg | -
nitrate reductase NADH | H+ + NADH + Nitrate => H2O + NAD+ + Nitrite | cytosol | 1.7.1.1 | 743711.3.1711_35.peg or 743711.3.1712_34.peg | -
nitrate reductase NADPH | H+ + NADPH + Nitrate => H2O + NADP+ + Nitrite | cytosol | 1.7.1.3 | 743711.3.1711_35.peg or 743711.3.1712_34.peg | -
nitric oxide dioxygenase | NADPH + 2 Nitric oxide + 2 O2 => H+ + NADP+ + 2 Nitrate | cytosol | 1.14.12.17 | 743711.3.4086_88.peg | -

Genes: 743711.3.4086_88.peg, 743711.3.1711_35.peg, 743711.3.1712_34.peg

Subsystem: Nitrogen metabolism